Eicosanoid metabolism in Homo sapiens
Subsystem of blankName (saracardoso/Metabolic_Models), a genome-scale metabolic model of Homo sapiens. It holds 30 reactions and 32 genes.

1. MAR08545, EC 1.13.11.-
   arachidonate + O2 -> 12(R)-HPETE  (cytosol)
   Genes: ALOX12B

2. MAR08546
   (13E)-11alpha-hydroxy-9,15-dioxoprost-13-enoate + H+ + NADPH <-> NADP+ + prostaglandin E1  (cytosol)
   Genes: DHRS4 or CBR1 or CBR3

3. MAR08547
   H2O + leukotriene C4 <-> glycine + leukotriene F4  (cytosol)

4. MAR08549
   H2O + leukotriene F4 -> glutamate + leukotriene E4  (cytosol) Closed in the default model.

5. MAR08550, EC 4.4.1.20
   GSH + leukotriene A4 -> leukotriene C4  (endoplasmic reticulum)
   Genes: LTC4S

6. MAR08548, EC 2.3.2.2
   H2O + leukotriene C4 <-> glutamate + LTD4  (endoplasmic reticulum)
   Genes: GGT5 or GGT1 or GGTLC2 or GGT7 or GGT2P or GGTLC1 or GGT6

7. MAR08552
   H2O + LTD4 -> glycine + leukotriene E4  (cytosol) Closed in the default model.

8. MAR08554, EC 1.14.14.1
   arachidonate + H+ + NADPH + O2 -> 12-hydroxy-arachidonate + H2O + NADP+  (endoplasmic reticulum)
   Genes: CYP2F1

9. MAR08555, EC 1.14.14.1
   arachidonate + H+ + NADPH + O2 -> 18-hydroxy-arachidonate + H2O + NADP+  (endoplasmic reticulum)
   Genes: CYP4F8

10. MAR08556, EC 1.14.14.1
   arachidonate + H+ + NADPH + O2 -> 10-HETE + H2O + NADP+  (endoplasmic reticulum)
   Genes: CYP4F12

11. MAR08557, EC 1.14.99.1
   arachidonate + H+ + NADPH + 2 O2 -> H2O + NADP+ + prostaglandin H2  (cytosol)
   Genes: PTGS2 or PTGS1 Closed in the default model.

12. MAR08558, EC 1.14.99.1
   arachidonate + H+ + NADPH + 2 O2 -> H2O + NADP+ + prostaglandin H2  (endoplasmic reticulum)
   Genes: PTGS2 or PTGS1 Closed in the default model.

13. MAR08559, EC 5.3.99.2
   prostaglandin D2 -> prostaglandin H2  (endoplasmic reticulum)
   Genes: PTGDS or HPGDS Closed in the default model.

14. MAR08560, EC 5.3.99.3
   prostaglandin E2 -> prostaglandin H2  (endoplasmic reticulum)
   Genes: PTGES3 or PTGES2 or PTGES Closed in the default model.

15. MAR08561
   20-OH-LTB4 + O2 -> 20-COOH-LTB4 + H+ + H2O  (endoplasmic reticulum) Closed in the default model.

16. Cytochrome P450 Leukotriene B4 (MAR01575)
   20-OH-LTB4 + NADPH + 1.5 O2 -> 20-COOH-LTB4 + 2 H2O + NADP+  (endoplasmic reticulum)
   Evidence: PMID 11160764, 2172735, 3001504 Closed in the default model.

17. RE2078M (MAR03016)
   prostaglandin E2 -> H2O + prostaglandin A2  (mitochondria)
   Evidence: PMID 10200320, 234423 Closed in the default model.

18. Long-Chain-Fatty-Acid- Coenzyme A Ligase (MAR03801), EC 6.2.1.3
   6,7-dihydro-5-oxo-12-epi-LTB4 + ATP + CoA -> 5-oxo-12(R)-hydroxy-eicosa-(8E,10E,14Z)-trienoyl-CoA + AMP + PPi  (mitochondria)
   Genes: ACSL4 or ACSL3 or ACSL1 or ACSL6 or ACSL5
   Evidence: PMID 9784915 Closed in the default model.

19. Long-Chain-Fatty-Acid- Coenzyme A Ligase (MAR03803), EC 6.2.1.3
   6,7-dihydro-5-oxo-12-epi-LTB4 + ATP + CoA -> 5-oxo-12(R)-hydroxy-eicosa-(8E,10E,14Z)-trienoyl-CoA + AMP + PPi  (endoplasmic reticulum)
   Genes: ACSL4 or ACSL3 or SLC27A2 or ACSL1 or ACSL6 or ACSL5
   Evidence: PMID 9784915 Closed in the default model.

20. Long-Chain-Fatty-Acid- Coenzyme A Ligase (MAR03805), EC 6.2.1.3
   6,7-dihydro-5-oxo-12-epi-LTB4 + ATP + CoA <-> 5-oxo-12(R)-hydroxy-eicosa-(8E,10E,14Z)-trienoyl-CoA + AMP + PPi  (peroxisome)
   Genes: ACSL4 or ACSL3 or SLC27A2 or ACSL1 or ACSL6 or ACSL5
   Evidence: PMID 9784915

21. RE3421R (MAR03836)
   prostaglandin J2 -> delta-12-prostaglandin J2  (endoplasmic reticulum)
   Evidence: PMID 11786541, 8521498 Closed in the default model.

22. Leukotriene-B4 20-Monooxygenase (MAR03840), EC 1.14.13.30
   10,11-dihydro-12-epi-LTB4 + H+ + NADPH + O2 -> 20-OH-10,11-dihydro-LTB4 + H2O + NADP+  (cytosol)
   Evidence: PMID 8244977, 9862787

23. Leukotriene-B4 20-Monooxygenase (MAR03842), EC 1.14.13.30
   H+ + NADPH + O2 + 10,11-dihydro-12-epi-LTB4 -> 20-OH-10,11-dihydro-LTB4 + H2O + NADP+  (endoplasmic reticulum)
   Genes: CYP4F22 or CYP4F2 or CYP4F3
   Evidence: PMID 8244977, 9862787 Closed in the default model.

24. Long-Chain-Fatty-Acid- Coenzyme A Ligase (MAR03846), EC 6.2.1.3
   10,11-dihydro-12-epi-LTB4 + ATP + CoA <-> 10,11-dihydro-LTB4-CoA + AMP + PPi  (mitochondria)
   Genes: ACSL4 or ACSL3 or ACSL1 or ACSL6 or ACSL5
   Evidence: PMID 9784915

25. Long-Chain-Fatty-Acid- Coenzyme A Ligase (MAR03872), EC 6.2.1.3
   ATP + CoA + 10,11-dihydro-12-epi-LTB4 -> 10,11-dihydro-LTB4-CoA + AMP + PPi  (endoplasmic reticulum)
   Genes: ACSL4 or ACSL3 or SLC27A2 or ACSL1 or ACSL6 or ACSL5
   Evidence: PMID 9784915 Closed in the default model.

26. Long-Chain-Fatty-Acid- Coenzyme A Ligase (MAR03874), EC 6.2.1.3
   10,11-dihydro-12-epi-LTB4 + ATP + CoA -> 10,11-dihydro-LTB4-CoA + AMP + PPi  (peroxisome)
   Genes: ACSL4 or ACSL3 or SLC27A2 or ACSL1 or ACSL6 or ACSL5
   Evidence: PMID 9784915 Closed in the default model.

27. RE3452C (MAR03880)
   3 arachidonate + 5 H+ + 5 O2- -> 3 12-peroxy-(5Z,8Z,10E,14Z)-eicosatetraenoate + 4 H2O  (cytosol)
   Evidence: PMID 2123555

28. RE3490C (MAR03898), EC 3.1.2.2
   15(S)-HPETE -> 15(S)-HEPE + H2O  (cytosol)
   Evidence: PMID 11034610 Closed in the default model.

29. Formation of 15-Keto-Prostaglandin F2A (MAR09934), EC 1.1.1.141, 1.1.1.196
   NAD+ + prostaglandin F2alpha <-> H+ + NADH + 15-Keto-Prostaglandin F2A  (cytosol)
   Genes: HPGD
   Evidence: PMID 21962087

30. Formation of Thromboxane B2 (MAR10406)
   H2O + thromboxane A2 <-> thromboxane B2  (cytosol)
   Evidence: PMID 21962087

Genes: ALOX12B, DHRS4, CBR1, CBR3, GGT5, GGT1, GGTLC2, GGT7, GGT2P, GGTLC1, GGT6, LTC4S, CYP2F1, CYP4F8, CYP4F12, PTGS2, PTGS1, PTGDS, HPGDS, PTGES3, PTGES2, PTGES, ACSL4, ACSL3, ACSL1, ACSL6, ACSL5, SLC27A2, CYP4F22, CYP4F2, CYP4F3, HPGD